Dehalobacter restrictus SAD (LMSE/Dehalobacter_modelling): Cell Envelope Biosynthesis
Organism: Dehalobacter restrictus
47 reactions.
The model file names no subsystems; reactions are grouped by the subsystem or pathway that their identifiers have in BiGG, VMH, KEGG or MetaCyc, so a group may be only a fragment of its pathway.

reaction | equation | compartment | EC | gene rule | PMID
G1PCTYT: CTPD-glucose-1-phosphate cytidylyltransferase | CTP + Glucose-1-phosphate + H+ ⇌ CDP-glucose + PPi | cytosol | 2.7.7.33 | - | -
CDPGLC46DH: CDPglucose 4,6-hydro-lyase | CDP-glucose → CDP-4-dehydro-6-deoxy-D-glucose + H2O | cytosol | 4.2.1.45 | - | -
GALUi: UTPalpha-D-glucose-1-phosphate uridylyltransferase | Glucose-1-phosphate + H+ + UTP ⇌ PPi + UDP-glucose | cytosol | 2.7.7.9, 2.7.7.64 | - | -
UDPGD: UDPglucoseNAD+ oxidoreductase | H2O + 2 NAD + UDP-glucose ⇌ 3 H+ + 2 NADH + UDPglucuronate | cytosol | 1.1.1.22 | - | -
GF6PTA: L-GlutamineD-fructose-6-phosphate aminotransferase (hexose | D-fructose-6-phosphate + L-Glutamine ⇌ D-Glucosamine phosphate + L-Glutamate | cytosol | 2.6.1.16 | - | -
PGAMT: D-Glucosamine 1-phosphate 1,6-phosphomutase | D-Glucosamine1-phosphate ⇌ D-Glucosamine phosphate | cytosol | 5.4.2.10 | - | -
GLUR: L-Glutamate racemase | L-Glutamate ⇌ D-Glutamate | cytosol | 5.1.1.3 | - | -
UAMAGS: UDP-N-acetylmuramoyl-L-alanineD-glutamate ligase(ADP-forming) | ATP + D-Glutamate + UDP-N-acetylmuramoyl-L-alanine → ADP + H+ + Phosphate + UDP-N-acetylmuramoyl-L-alanyl-D-glutamate | cytosol | 6.3.2.9 | - | -
UAAGDS: UDP-N-acetylmuramoyl-L-alanyl-D-glutamatemeso-2,6- | meso-2,6-Diaminopimelate + ATP + UDP-N-acetylmuramoyl-L-alanyl-D-glutamate → ADP + H+ + Phosphate + UDP-N-acetylmuramoyl-L-alanyl-D-gamma-glutamyl-meso-2-6-diaminopimelate | cytosol | 6.3.2.13 | - | -
UGMDDS: UDP-N-acetylmuramoyl-L-alanyl-D-glutamyl-meso-2,6- | Ala-Ala + ATP + UDP-N-acetylmuramoyl-L-alanyl-D-gamma-glutamyl-meso-2-6-diaminopimelate → ADP + H+ + Phosphate + UDP-N-acetylmuramoyl-L-alanyl-D-glutamyl-6-carboxy-L-lysyl-D-alanyl- D-alanine | cytosol | 6.3.2.10 | - | -
PAPPT3: UDPMurAc(oyl-L-Ala-D-gamma-Glu-L-Lys-D-Ala-D-Ala)undecaprenyl- | Undecaprenylphosphate + UDP-N-acetylmuramoyl-L-alanyl-D-glutamyl-6-carboxy-L-lysyl-D-alanyl- D-alanine ⇌ Undecaprenyl-diphospho-N-acetylmuramoyl-L-alanyl-D-glutamyl-meso-2-6-diaminopimeloyl-D-alanyl-D-alanine + UMP | cytosol | 2.7.8.13 | - | -
UAGPT3: UDP-N-acetylglucosamine-N-acetylmuramyl-(pentapeptide)pyrophosphoryl-undecaprenol N-acetylglucosamine transferase | UDP-N-acetylglucosamine + Undecaprenyl-diphospho-N-acetylmuramoyl-L-alanyl-D-glutamyl-meso-2-6-diaminopimeloyl-D-alanyl-D-alanine ⇌ H+ + Undecaprenyl-diphospho-N-acetylmuramoyl--N-acetylglucosamine-L-ala-D-glu-meso-2-6-diaminopimeloyl-D-ala-D-ala + UDP | cytosol | 2.4.1.227 | - | -
ACGAMT: UDP-N-acetylglucosamineundecaprenylphosphate N-acetylglucosamine -1-phosphate transferase | UDP-N-acetylglucosamine + Undecaprenylphosphate ⇌ UMP + Undecaprenyl diphospho N-acetyl-glucosamine | cytosol | - | - | -
G1PACT: Acetyl-CoAD-glucosamine-1-phosphate N-acetyltransferase | Acetyl-CoA + D-Glucosamine1-phosphate → N-Acetyl-D-glucosamine1-phosphate + CoA + H+ | cytosol | 2.3.1.4, 2.3.1.157 | - | -
UAGDP: UTPN-acetyl-alpha-D-glucosamine-1-phosphate uridylyltransferase | N-Acetyl-D-glucosamine1-phosphate + H+ + UTP ⇌ PPi + UDP-N-acetylglucosamine | cytosol | 2.7.7.23 | - | -
UAGCVT: PhosphoenolpyruvateUDP-N-acetyl-D-glucosamine | Phosphoenolpyruvate + UDP-N-acetylglucosamine ⇌ Phosphate + UDP-N-acetylglucosamine enolpyruvate | cytosol | 2.5.1.7 | - | -
UAPGR: UDP-N-acetylmuramateNADP+ oxidoreductase | NADP + UDP-MurNAc ⇌ H+ + NADPH + UDP-N-acetylglucosamine enolpyruvate | cytosol | 1.3.1.98 | - | -
UAG2E: UDP-N-acetyl-D-glucosamine 2-epimerase | UDP-N-acetylglucosamine ⇌ UDP-N-acetyl-D-mannosamine | cytosol | 5.1.3.14 | - | -
MAN1PT2: GDPD-mannose-1-phosphate guanylyltransferase | GTP + H+ + D-Mannose1-phosphate ⇌ GDP-mannose + PPi | cytosol | 2.7.7.22 | - | -
EAR40x: Butyryl-[acyl-carrier protein]:malonyl-CoA C-acyltransferase(decarboxylating, oxoacyl- and enoyl-reducing) | But-2-enoyl-[acyl-carrier protein] + H+ + NADH → Butyryl-ACP + NAD | cytosol | 2.3.1.- | - | -
3OAS60: butyryl-[acyl-carrier protein]malonyl-[acyl-carrier-protein] | Butyryl-ACP + H+ + Malonyl-acyl-carrierprotein- → 3-Oxohexanoyl-[acp] + ACP + CO2 | cytosol | 2.3.1.86 | - | -
3OAR60: (3R)-3-Hydroxyhexanoyl-[acyl-carrier-protein]NADP+ oxidoreductase | D-3-Hydroxyhexanoyl-[acp] + NADP ⇌ 3-Oxohexanoyl-[acp] + H+ + NADPH | cytosol | 2.3.1.86, 2.3.1.-, 2.3.1.85, 1.1.1.100 | - | -
3HAD60: (3R)-3-Hydroxybutanoyl-[acyl-carrier-protein] hydro-lyase | D-3-Hydroxyhexanoyl-[acp] → H2O + (2E)-Hexenoyl-[acp] | cytosol | 2.3.1.85, 4.2.1.58, 2.3.1.86, 4.2.1.59, 2.3.1.- | - | -
EAR60x: Hexanoyl-[acyl-carrier protein]:malonyl-CoA C-acyltransferase(decarboxylating, oxoacyl- and enoyl-reducing) | H+ + NADH + (2E)-Hexenoyl-[acp] → Hexanoyl-ACP + NAD | cytosol | 2.3.1.- | - | -
3OAS80: hexanoyl-[acyl-carrier protein]malonyl-[acyl-carrier-protein] | H+ + Hexanoyl-ACP + Malonyl-acyl-carrierprotein- → 3-oxooctanoyl-acp + ACP + CO2 | cytosol | 2.3.1.86 | - | -
3OAR80: (3R)-3-Hydroxyoctanoyl-[acyl-carrier-protein]NADP+ oxidoreductase | (R)-3-Hydroxyoctanoyl-[acyl-carrier protein] + NADP ⇌ 3-oxooctanoyl-acp + H+ + NADPH | cytosol | 2.3.1.86, 2.3.1.-, 2.3.1.85, 1.1.1.100 | - | -
3HAD80: (3R)-3-Hydroxybutanoyl-[acyl-carrier-protein] hydro-lyase | (R)-3-Hydroxyoctanoyl-[acyl-carrier protein] → H2O + (2E)-Octenoyl-[acp] | cytosol | 2.3.1.85, 4.2.1.58, 2.3.1.86, 4.2.1.61, 4.2.1.59, 2.3.1.- | - | -
EAR80x: Octanoyl-[acyl-carrier protein]:malonyl-CoA C-acyltransferase(decarboxylating, oxoacyl- and enoyl-reducing) | H+ + NADH + (2E)-Octenoyl-[acp] → NAD + Octanoyl-ACP | cytosol | 2.3.1.- | - | -
3OAS100: Octanoyl-[acyl-carrier protein]malonyl-[acyl-carrier-protein] | H+ + Malonyl-acyl-carrierprotein- + Octanoyl-ACP → 3-oxodecanoyl-acp + ACP + CO2 | cytosol | 2.3.1.86 | - | -
3OAR100: (3R)-3-Hydroxydecanoyl-[acyl-carrier-protein]NADP+ oxidoreductase | (R)-3-Hydroxydecanoyl-[acyl-carrier protein] + NADP ⇌ 3-oxodecanoyl-acp + H+ + NADPH | cytosol | 2.3.1.86, 2.3.1.-, 2.3.1.85, 1.1.1.100 | - | -
3HAD100: (3R)-3-Hydroxybutanoyl-[acyl-carrier-protein] hydro-lyase | (R)-3-Hydroxydecanoyl-[acyl-carrier protein] → H2O + (2E)-Decenoyl-[acp] | cytosol | 2.3.1.85, 4.2.1.58, 4.2.1.60, 2.3.1.86, 4.2.1.61, 4.2.1.59, 2.3.1.- | - | -
EAR100x: Decanoyl-[acyl-carrier protein]:malonyl-CoA C-acyltransferase(decarboxylating, oxoacyl- and enoyl-reducing) | H+ + NADH + (2E)-Decenoyl-[acp] → Decanoyl-ACP + NAD | cytosol | 2.3.1.- | - | -
3OAS120: Decanoyl-[acyl-carrier protein]malonyl-[acyl-carrier-protein] | Decanoyl-ACP + H+ + Malonyl-acyl-carrierprotein- → 3-oxododecanoyl-acp + ACP + CO2 | cytosol | 2.3.1.86 | - | -
3OAR120: (3R)-3-Hydroxydodecanoyl-[acyl-carrier-protein]NADP+ oxidoreductase | D-3-Hydroxydodecanoyl-[acp] + NADP ⇌ 3-oxododecanoyl-acp + H+ + NADPH | cytosol | 2.3.1.86, 2.3.1.-, 2.3.1.85, 1.1.1.100 | - | -
3HAD120: (3R)-3-Hydroxybutanoyl-[acyl-carrier-protein] hydro-lyase | D-3-Hydroxydodecanoyl-[acp] → H2O + (2E)-Dodecenoyl-[acp] | cytosol | 2.3.1.85, 4.2.1.58, 4.2.1.60, 2.3.1.86, 4.2.1.61, 4.2.1.59, 2.3.1.- | - | -
EAR120x: Dodecanoyl-[acyl-carrier protein]:malonyl-CoA C-acyltransferase(decarboxylating, oxoacyl- and enoyl-reducing) | H+ + NADH + (2E)-Dodecenoyl-[acp] → Dodecanoyl-ACP + NAD | cytosol | 2.3.1.- | - | -
3OAS140: dodecanoyl-[acyl-carrier-protein]malonyl-[acyl-carrier-protein] | Dodecanoyl-ACP + H+ + Malonyl-acyl-carrierprotein- → 3-oxotetradecanoyl-acp + ACP + CO2 | cytosol | 2.3.1.86 | - | -
3OAR140: (3R)-3-Hydroxytetradecanoyl-[acyl-carrier-protein]NADP+ | HMA + NADP ⇌ 3-oxotetradecanoyl-acp + H+ + NADPH | cytosol | 2.3.1.86, 2.3.1.-, 2.3.1.85, 1.1.1.100 | - | -
3HAD140: (3R)-3-Hydroxypalmitoyl-[acyl-carrier-protein] hydro-lyase | HMA → H2O + (2E)-Tetradecenoyl-[acp] | cytosol | 2.3.1.85, 2.3.1.86, 4.2.1.61, 4.2.1.59, 2.3.1.- | - | -
3OAR160: (3R)-3-Hydroxypalmitoyl-[acyl-carrier-protein]NADP+ oxidoreductase | R-3-hydroxypalmitoyl-acyl-carrierprotein- + NADP ⇌ 3-oxohexadecanoyl-acp + H+ + NADPH | cytosol | 2.3.1.86, 2.3.1.-, 2.3.1.85, 1.1.1.100 | - | -
3HAD160: (3R)-3-Hydroxypalmitoyl-[acyl-carrier-protein] hydro-lyase | R-3-hydroxypalmitoyl-acyl-carrierprotein- → H2O + (2E)-Hexadecenoyl-[acp] | cytosol | 2.3.1.85, 2.3.1.86, 4.2.1.61, 4.2.1.59, 2.3.1.- | - | -
EAR160x: Hexadecanoyl-[acyl-carrier protein]:malonyl-CoA C-acyltransferase(decarboxylating, oxoacyl- and enoyl-reducing) | H+ + NADH + (2E)-Hexadecenoyl-[acp] → NAD + hexadecanoyl-acp | cytosol | 1.3.1.9 | - | -
UAMAS: UDP-N-acetylmuramateL-alanine ligase (ADP-forming) | L-Alanine + ATP + UDP-MurNAc → ADP + H+ + Phosphate + UDP-N-acetylmuramoyl-L-alanine | cytosol | 6.3.2.8 | - | -
ALAALAr: D-AlanineD-Alanine ligase (ADP-forming) | 2 D-Alanine + ATP → ADP + Ala-Ala + H+ + Phosphate | cytosol | 6.3.2.4 | - | -
G1PTT: dTTPalpha-D-glucose-1-phosphate thymidylyltransferase | TTP + Glucose-1-phosphate + H+ ⇌ dTDPglucose + PPi | cytosol | 2.7.7.24 | - | -
TDPGDH: dTDPglucose 4,6-hydro-lyase | dTDPglucose → dTDP-4-oxo-6-deoxy-D-glucose + H2O | cytosol | 4.2.1.46 | - | -
UDCPDP: Undecaprenyl-diphosphate phosphohydrolase | Bactoprenyl diphosphate + H2O → H+ + Phosphate + Undecaprenylphosphate | cytosol | - | - | -